A KEGG organism pathway
Organism: Listeria monocytogenes J0161 (Prokaryotes > Bacteria > Bacilli > Listeria)
Derived from the reference map by orthology, which does not show that the pathway is active here.

[Reactions]
L-Serine => O-Acetyl-L-serine. L-Serine + Acetyl-CoA <=> O-Acetyl-L-serine + CoA (R00586, EC 2.3.1.30). Catalysed by serine O-acetyltransferase: LMOG_02599.
3'-Phosphoadenylyl sulfate => Adenylyl sulfate. 3'-Phosphoadenylyl sulfate + H2O <=> Adenylyl sulfate + Orthophosphate (R00508, EC 3.1.3.7). Catalysed by bifunctional oligoribonuclease and PAP phosphatase NrnA: LMOG_00119.
O-Succinyl-L-homoserine + Hydrogen sulfide => Succinate + L-Homocysteine. O-Succinyl-L-homoserine + Hydrogen sulfide <=> L-Homocysteine + Succinate (R01288, EC 2.5.1.48). Catalysed by cystathionine gamma-synthase: LMOG_00004.
L-Homoserine => O-Succinyl-L-homoserine. Succinyl-CoA + L-Homoserine <=> CoA + O-Succinyl-L-homoserine (R01777, EC 2.3.1.46). Catalysed by homoserine O-acetyltransferase/O-succinyltransferase: LMOG_02158.
Alkanesulfonate => Sulfite. Alkanesulfonate + Reduced FMN + Oxygen <=> Aldehyde + FMN + Sulfite + H2O (R07210, EC 1.14.14.5). Catalysed by FMN reductase: LMOG_03167.
Methanesulfonic acid => Sulfite. Methanesulfonic acid + Reduced FMN + Oxygen <=> FMN + Sulfite + H2O + Formaldehyde (R10206, EC 1.14.14.34, 1.14.14.5). Catalysed by FMN reductase: LMOG_03167.

[Other genes on the map]
LMOG_03030: cysteine synthase

This pathway is Sulfur metabolism - Listeria monocytogenes J0161.
KEGG pathway lmj00920
Class: Metabolism > Energy metabolism

[Modules complete in this genome]
Cysteine biosynthesis, serine => cysteine (M00021)
